Inositol phosphate metabolism in Propionibacterium granulosum DSM 20700
Subsystem of AGORA 1.03 Propionibacterium granulosum DSM 20700, a genome-scale metabolic model of Propionibacterium granulosum DSM 20700. It holds 3 reactions and 1 gene.

1. Myo-Inositol 1-Phosphatase, EC 3.1.3.25
   H2O + 1D-myo-inositol 1-phosphate(2-) => myo-inositol + phosphate  (cytosol)
   Genes: g.207782.CDS.49

2. Myo-Inositol 3-Phosphatase, EC 3.1.3.25
   H2O + 1D-myo-inositol 3-phosphate(2-) => myo-inositol + phosphate  (cytosol)
   Genes: g.207782.CDS.49

3. Myo-Inositol 4-Phosphatase, EC 3.1.3.25
   H2O + 1D-myo-inositol 4-phosphate(2-) => myo-inositol + phosphate  (cytosol)
   Genes: g.207782.CDS.49